Rectum.out.p_ctg.gfa.seq.fa.len.circular.fa.192 (ParkinsonLab/ChickenGIT_modeling): UDP-N-acetyl-D-glucosamine biosynthesis I
Organism: an organism or community that the file does not name
3 reactions and 2 genes.

1. L-glutamine:D-fructose-6-phosphate isomerase (deaminating), EC 2.6.1.16, 5.3.1.19
   L-Glutamine + D-fructose-6-phosphate <-> L-Glutamate + D-Glucosamine phosphate  (cytosol)
   Genes: Rectum_out_p_ctg_gfa_seq_fa_len_circular_685941_687740

2. L-glutamine:D-fructose-6-phosphate isomerase (deaminating), EC 2.6.1.16, 5.3.1.19
   L-Glutamine + 6-O-phosphonato-beta-D-fructofuranose <-> L-Glutamate + D-Glucosamine phosphate  (cytosol)
   Genes: Rectum_out_p_ctg_gfa_seq_fa_len_circular_685941_687740

3. D-Glucosamine 1-phosphate 1,6-phosphomutase, EC 5.4.2.10
   D-Glucosamine1-phosphate <-> D-Glucosamine phosphate  (cytosol)
   Genes: Rectum_out_p_ctg_gfa_seq_fa_len_circular_558013_559350